Cysteine and methionine metabolism - Streptococcus pneumoniae ST556 (serotype 19F)
KEGG pathway snd00270
Organism: Streptococcus pneumoniae ST556 (serotype 19F) (Prokaryotes > Bacteria > Bacilli > Streptococcus)
Projected from a reference pathway through KEGG orthologs, so not all of it need apply to this organism.
Class: Metabolism > Amino acid metabolism

## Methionine biosynthesis, aspartate => homoserine => methionine (module M00017, complete in this genome)
Step 1: L-Aspartate => 4-Phospho-L-aspartate. ATP + L-Aspartate <=> ADP + 4-Phospho-L-aspartate (R00480, EC 2.7.2.4). Catalysed by aspartate kinase: MYY_0484.
Step 2: 4-Phospho-L-aspartate => L-Aspartate 4-semialdehyde. L-Aspartate 4-semialdehyde + Orthophosphate + NADP+ <=> 4-Phospho-L-aspartate + NADPH + H+ (R02291, EC 1.2.1.11). Catalysed by aspartate-semialdehyde dehydrogenase: MYY_1074.
Step 3: L-Aspartate 4-semialdehyde <=> L-Homoserine. L-Homoserine + NAD+ <=> L-Aspartate 4-semialdehyde + NADH + H+ (R01773, EC 1.1.1.3). Catalysed by homoserine dehydrogenase: MYY_0927. Alternatively: L-Homoserine + NADP+ <=> L-Aspartate 4-semialdehyde + NADPH + H+ (R01775, EC 1.1.1.3). Catalysed by homoserine dehydrogenase: MYY_0927.
Step 4: L-Homoserine <=> O-Succinyl-L-homoserine. Succinyl-CoA + L-Homoserine <=> CoA + O-Succinyl-L-homoserine (R01777, EC 2.3.1.46). Catalysed by homoserine O-succinyltransferase/O-acetyltransferase: MYY_1509.
Step 5: O-Succinyl-L-homoserine => L-Cystathionine. O-Succinyl-L-homoserine + L-Cysteine <=> L-Cystathionine + Succinate (R03260, EC 2.5.1.48). Catalysed by cystathionine gamma-synthase: MYY_1455.
Step 6: From the product of step 3: L-Homoserine => O-Phospho-L-homoserine. ATP + L-Homoserine <=> ADP + O-Phospho-L-homoserine (R01771, EC 2.7.1.39). Catalysed by homoserine kinase: MYY_0928.
Step 7: O-Phospho-L-homoserine => L-Cystathionine. Reaction R13363. No gene is listed for this step.
Step 8: L-Cystathionine => L-Homocysteine. L-Cystathionine + H2O <=> L-Homocysteine + Ammonia + Pyruvate (R01286, EC 4.4.1.13). Catalysed by cysteine-S-conjugate beta-lyase: MYY_1454.
Step 9: L-Homocysteine => L-Methionine. 5-Methyltetrahydropteroyltri-L-glutamate + L-Homocysteine <=> Tetrahydropteroyltri-L-glutamate + L-Methionine (R04405, EC 2.1.1.14). Catalysed by 5-methyltetrahydropteroyltriglutamate--homocysteine methyltransferase: MYY_0639.

## Cysteine biosynthesis, serine => cysteine (module M00021, complete in this genome)
Step 1: L-Serine <=> O-Acetyl-L-serine. L-Serine + Acetyl-CoA <=> O-Acetyl-L-serine + CoA (R00586, EC 2.3.1.30). Catalysed by serine O-acetyltransferase: MYY_0642.
Step 2: O-Acetyl-L-serine + Hydrogen sulfide => L-Cysteine. O-Acetyl-L-serine + Hydrogen sulfide <=> L-Cysteine + Acetate (R00897, EC 2.5.1.47). Catalysed by cysteine synthase: MYY_2133.

## Cysteine biosynthesis, methionine => cysteine (module M00609, partly present)
Step 1: L-Methionine => S-Adenosyl-L-methionine. Orthophosphate + Diphosphate + S-Adenosyl-L-methionine <=> ATP + L-Methionine + H2O (R00177, EC 2.5.1.6). Catalysed by S-adenosylmethionine synthetase: MYY_0795.
Step 2: S-Adenosyl-L-methionine => S-Adenosyl-L-homocysteine. Reaction R10404. No gene is listed for this step.
Step 3: S-Adenosyl-L-homocysteine => S-Ribosyl-L-homocysteine. S-Adenosyl-L-homocysteine + H2O <=> S-Ribosyl-L-homocysteine + Adenine (R00194, EC 3.2.2.9). Catalysed by adenosylhomocysteine nucleosidase: MYY_1214.
Step 4: S-Ribosyl-L-homocysteine => L-Homocysteine. S-Ribosyl-L-homocysteine <=> (S)-4,5-Dihydroxypentane-2,3-dione + L-Homocysteine (R01291, EC 4.4.1.21). Catalysed by S-ribosylhomocysteine lyase: MYY_0422.
Step 5: L-Homocysteine => L-Cystathionine. Reaction R10305. No gene is listed for this step.
Step 6: L-Cystathionine <=> L-Cysteine. Reaction R01001. No gene is listed for this step.

## Further reactions
  S-Adenosylmethioninamine => 5'-Methylthioadenosine. S-Adenosylmethioninamine + Putrescine <=> 5'-Methylthioadenosine + Spermidine (R01920, EC 2.5.1.16). Catalysed by spermidine synthase: MYY_1281.
  5'-Methylthioadenosine => 5-Methylthio-D-ribose. 5'-Methylthioadenosine + H2O <=> Adenine + 5-Methylthio-D-ribose (R01401, EC 3.2.2.9). Catalysed by adenosylhomocysteine nucleosidase: MYY_1214.
  S-Adenosyl-L-methionine => S-Adenosyl-L-homocysteine. S-Adenosyl-L-methionine + DNA cytosine <=> S-Adenosyl-L-homocysteine + 5-Methylcytosine in DNA (R04858, EC 2.1.1.37). Catalysed by DNA (cytosine-5)-methyltransferase 1: MYY_0063.
  5'-Methylthioadenosine => 5'-S-Methyl-5'-thioinosine. 5'-Methylthioadenosine + H2O <=> 5'-S-Methyl-5'-thioinosine + Ammonia (R09660, EC 3.5.4.31). Catalysed by 5-methylthioadenosine/S-adenosylhomocysteine deaminase: MYY_0933.
  S-Inosyl-L-homocysteine => S-Adenosyl-L-homocysteine. S-Adenosyl-L-homocysteine + H2O <=> S-Inosyl-L-homocysteine + Ammonia (R00193, EC 3.5.4.28). Catalysed by 5-methylthioadenosine/S-adenosylhomocysteine deaminase: MYY_0933.
  L-Homoserine => O-Acetyl-L-homoserine. Acetyl-CoA + L-Homoserine <=> CoA + O-Acetyl-L-homoserine (R01776, EC 2.3.1.31). Catalysed by homoserine O-succinyltransferase/O-acetyltransferase: MYY_1509.
  O-Acetyl-L-homoserine => L-Homocysteine. O-Acetyl-L-homoserine + Thiosulfate + Thioredoxin + H+ <=> L-Homocysteine + Sulfite + Thioredoxin disulfide + Acetate (R02026). Catalysed by cystathionine gamma-synthase: MYY_1455.
  O-Acetyl-L-homoserine => L-Cystathionine. O-Acetyl-L-homoserine + L-Cysteine <=> L-Cystathionine + Acetate (R03217, EC 2.5.1.48). Catalysed by cystathionine gamma-synthase: MYY_1455.
  O-Succinyl-L-homoserine => 2-Oxobutanoate. O-Succinyl-L-homoserine + H2O <=> 2-Oxobutanoate + Succinate + Ammonia (R00999, EC 2.5.1.48). Catalysed by cystathionine gamma-synthase: MYY_1455.
  2-Oxobutanoate <=> (S)-2-Aminobutanoate. (S)-2-Aminobutanoate + 2-Oxoglutarate <=> 2-Oxobutanoate + L-Glutamate (R10991, EC 2.6.1.42). Catalysed by branched-chain amino acid aminotransferase: MYY_1343.
  O-Succinyl-L-homoserine => L-Homocysteine. O-Succinyl-L-homoserine + Hydrogen sulfide <=> L-Homocysteine + Succinate (R01288, EC 2.5.1.48). Catalysed by cystathionine gamma-synthase: MYY_1455.
  L-Cysteine <=> Pyruvate. L-Cysteine + H2O <=> Hydrogen sulfide + Pyruvate + Ammonia (R00782, EC 4.4.1.13). Catalysed by cysteine-S-conjugate beta-lyase: MYY_1454.
  Mercaptopyruvate => 3-Mercaptolactate. 3-Mercaptolactate + NAD+ <=> Mercaptopyruvate + NADH + H+ (R03104, EC 1.1.1.27). Catalysed by L-lactate dehydrogenase: MYY_1019.
  L-Cystine => Thiocysteine. L-Cystine + H2O <=> Pyruvate + Ammonia + Thiocysteine (R02408, EC 4.4.1.13). Catalysed by cysteine-S-conjugate beta-lyase: MYY_1454.
  L-Serine => Dehydroalanine. L-Serine <=> Dehydroalanine + H2O (R00590, EC 4.3.1.17). Catalysed by L-serine dehydratase: MYY_0176, MYY_0177.
  O-Phospho-L-serine => L-Cysteine. O-Phospho-L-serine + Hydrogen sulfide <=> L-Cysteine + Orthophosphate (R07274, EC 2.5.1.47). Catalysed by cysteine synthase: MYY_2133.
  L-Methionine S-oxide => L-Methionine. L-Methionine + Thioredoxin disulfide + H2O <=> L-Methionine S-oxide + Thioredoxin (R02025, EC 1.8.4.14). Catalysed by L-methionine (R)-S-oxide reductase: MYY_1334.

## Modules complete in this genome
  Cysteine biosynthesis, serine => cysteine (M00021)
  Methionine biosynthesis, aspartate => homoserine => methionine (M00017)
